parathion degradation in an organism or community that the file does not name
Subsystem of GCA_000742135.1 (dienerlab/2026_strain_course), a genome-scale metabolic model of an organism or community that the file does not name. It holds 3 reactions and 1 gene.

1. rxn03721 (rxn03721_c0), EC 3.1.8.1
   H2O + DNTP <-> H+ + PNP + DETP  (cytosol)
   Genes: KN046818_1_4823

2. rxn03837 (rxn03837_c0), EC 3.1.8.1
   H2O + Paraoxon <-> H+ + PNP + Diethylphosphoric acid  (cytosol)
   Genes: KN046818_1_4823

3. rxn11584 (rxn11584_c0), EC 3.1.8.1
   H2O + Aryl dialkyl phosphate <-> H+ + Phenol + Dialkyl phosphate  (cytosol)
   Genes: KN046818_1_4823